blankName (saracardoso/Metabolic_Models): Transport reactions (part 1 of 21)
Organism: Homo sapiens
4034 reactions and 586 genes.

- glucosyl-(alpha-D-mannosyl)6-beta-D-mannosyl-diacetylchitobiosyl-L-asparagine (protein) [endoplasmic reticulum] -> glucosyl-(alpha-D-mannosyl)6-beta-D-mannosyl-diacetylchitobiosyl-L-asparagine (protein) [Golgi apparatus]. MAR07294, no gene assigned.
- (alpha-D-Glucosyl)3-(alpha-D-mannosyl)8-beta-D-mannosyl-diacetylchitobiosyl-L-asparagine (protein) [endoplasmic reticulum] -> (alpha-D-Glucosyl)3-(alpha-D-mannosyl)8-beta-D-mannosyl-diacetylchitobiosyl-L-asparagine (protein) [Golgi apparatus]. MAR07295, no gene assigned. Closed in the default model.
- (alpha-D-Glucosyl)2-(alpha-D-mannosyl)8-beta-D-mannosyl-diacetylchitobiosyl-L-asparagine (protein) [endoplasmic reticulum] -> (alpha-D-Glucosyl)2-(alpha-D-mannosyl)8-beta-D-mannosyl-diacetylchitobiosyl-L-asparagine (protein) [Golgi apparatus]. MAR07296, no gene assigned. Closed in the default model.
- (alpha-D-Glucosyl)-(alpha-D-mannosyl)8-beta-D-mannosyl-diacetylchitobiosyl-L-asparagine (protein) [endoplasmic reticulum] -> (alpha-D-Glucosyl)-(alpha-D-mannosyl)8-beta-D-mannosyl-diacetylchitobiosyl-L-asparagine (protein) [Golgi apparatus]. MAR07297, no gene assigned. Closed in the default model.
- glucosyl-(alpha-D-mannosyl)7-beta-D-mannosyl-diacetylchitobiosyl-L-asparagine, isoform B (protein) [endoplasmic reticulum] -> glucosyl-(alpha-D-mannosyl)7-beta-D-mannosyl-diacetylchitobiosyl-L-asparagine, isoform B (protein) [Golgi apparatus]. MAR07298, no gene assigned. Closed in the default model.
- glucosyl-(alpha-D-mannosyl)7-beta-D-mannosyl-diacetylchitobiosyl-L-asparagine, isoform C (protein) [endoplasmic reticulum] -> glucosyl-(alpha-D-mannosyl)7-beta-D-mannosyl-diacetylchitobiosyl-L-asparagine, isoform C (protein) [Golgi apparatus]. MAR07299, no gene assigned. Closed in the default model.
- (alpha-D-mannosyl)7-beta-D-mannosyl-diacetylchitobiosyl-L-asparagine, isoform B (protein) [endoplasmic reticulum] -> (alpha-D-mannosyl)7-beta-D-mannosyl-diacetylchitobiosyl-L-asparagine, isoform B (protein) [Golgi apparatus]. MAR07300, no gene assigned. Closed in the default model.
- (4Z,7Z,10Z,13Z,16Z,19Z)-docosahexaenoyl-CoA [cytosol] -> (4Z,7Z,10Z,13Z,16Z,19Z)-docosahexaenoyl-CoA [peroxisome]. MAR02514, no gene assigned. Closed in the default model.
- (4Z,7Z,10Z,13Z,16Z)-docosapentaenoyl-CoA [cytosol] <-> (4Z,7Z,10Z,13Z,16Z)-docosapentaenoyl-CoA [peroxisome]. MAR02412, no gene assigned.
- acetyl-CoA [cytosol] <-> acetyl-CoA [peroxisome]. MAR03106, no gene assigned.
- phytanoyl-CoA [cytosol] <-> phytanoyl-CoA [peroxisome]. MAR03481, encoded by SCP2.
- 4(R),8-dimethyl-nonanoyl-CoA [cytosol] -> 4(R),8-dimethyl-nonanoyl-CoA [peroxisome]. MAR03517, no gene assigned. Closed in the default model.
- 3alpha,7alpha,12alpha-trihydroxy-5beta-cholestanate [cytosol] -> 3alpha,7alpha,12alpha-trihydroxy-5beta-cholestanate [endoplasmic reticulum]. MAR01619 (EC 6.2.1.7), encoded by SLC27A5 or SLC27A2. PMID 12543708. Closed in the default model.
- 3alpha,7alpha,12alpha-trihydroxy-5beta-cholestanate [cytosol] -> 3alpha,7alpha,12alpha-trihydroxy-5beta-cholestanate [mitochondria]. MAR01620 (EC 6.2.1.7), encoded by SLC27A5 or SLC27A2. PMID 12543708. Closed in the default model.
- 3alpha,7alpha,12alpha-trihydroxy-5beta-cholestanate [mitochondria] -> 3alpha,7alpha,12alpha-trihydroxy-5beta-cholestanate [peroxisome]. Lipid, Flip-Flop Intracellular Transport (EC 2.3.1.21), no gene assigned. PMID 12840657. Closed in the default model.
- 3alpha,7alpha,12alpha-trihydroxy-5beta-cholestanate [cytosol] + ATP [cytosol] + H2O [cytosol] -> 3alpha,7alpha,12alpha-trihydroxy-5beta-cholestanate [peroxisome] + ADP [cytosol] + H+ [cytosol] + Pi [cytosol]. MAR01622, encoded by ABCD3. PMID 17173541. Closed in the default model.
- 3alpha,7alpha,12alpha-trihydroxy-5beta-cholestanate [cytosol] -> 3alpha,7alpha,12alpha-trihydroxy-5beta-cholestanate [peroxisome]. MAR01623, no gene assigned. Closed in the default model.
- 25(R)THCA-CoA [cytosol] <-> 25(R)THCA-CoA [peroxisome]. MAR01629 (EC 1.14.13.95), encoded by CYP8B1. PMID 12543708.
- 25(R)THCA-CoA [cytosol] <-> 25(R)THCA-CoA [mitochondria]. MAR01630 (EC 1.14.13.95), encoded by CYP8B1. PMID 12543708.
- 25(R)THCA-CoA [cytosol] -> 25(R)THCA-CoA [endoplasmic reticulum]. MAR01631 (EC 1.14.13.95), encoded by CYP8B1. PMID 12543708. Closed in the default model.
- 25(R)THCA-CoA [endoplasmic reticulum] + ATP [endoplasmic reticulum] + H2O [endoplasmic reticulum] -> 25(R)THCA-CoA [peroxisome] + ADP [endoplasmic reticulum] + H+ [endoplasmic reticulum] + Pi [endoplasmic reticulum]. Postulated Transport Reaction, no gene assigned. PMID 12543708, 17034878. Closed in the default model.
- cholate [peroxisome] -> cholate [cytosol]. MAR01665 (EC 6.2.1.7), encoded by SLC27A5 or SLC27A2. PMID 12543708.
- cholate [cytosol] <-> cholate [endoplasmic reticulum]. MAR01850, no gene assigned. PMID 15975683.
- ATP [cytosol] + cholate [cytosol] + H2O [cytosol] -> ADP [cytosol] + cholate [extracellular] + H+ [cytosol] + Pi [cytosol]. MAR08658, encoded by ABCB11 or ABCC3. Closed in the default model.
- cholate [extracellular] + HCO3- [cytosol] -> cholate [cytosol] + HCO3- [extracellular]. MAR08659, encoded by SLCO1A2 or SLCO1B3 or SLCO1B1. Closed in the default model.
- GSH [cytosol] + HCO3- [cytosol] + lithocholate [extracellular] <-> GSH [extracellular] + HCO3- [extracellular] + lithocholate [cytosol]. MAR06060, encoded by SLCO1A2 and SLCO1B3. PMID 11076394, 11076396, 14579113.
- GSH [cytosol] + HCO3- [cytosol] + taurolithocholate [extracellular] <-> GSH [extracellular] + HCO3- [extracellular] + taurolithocholate [cytosol]. MAR06061, encoded by SLCO1A2 and SLCO1B3. PMID 11076394, 11076396, 14579113.
- GSH [cytosol] + HCO3- [cytosol] + tauroursodeoxycholate [extracellular] <-> GSH [extracellular] + HCO3- [extracellular] + tauroursodeoxycholate [cytosol]. MAR06064, encoded by SLCO1A2 and SLCO1B3. PMID 11076394, 11076396, 14579113.
- GSH [cytosol] + HCO3- [cytosol] + sulfoglycolithocholate [extracellular] <-> GSH [extracellular] + HCO3- [extracellular] + sulfoglycolithocholate [cytosol]. MAR06066, encoded by SLCO1A2 and SLCO1B3. PMID 11076394, 11076396, 14579113.
- GSH [cytosol] + HCO3- [cytosol] + sulfotaurolithocholate [extracellular] <-> GSH [extracellular] + HCO3- [extracellular] + sulfotaurolithocholate [cytosol]. MAR06067, encoded by SLCO1A2 and SLCO1B3. PMID 11076394, 11076396, 14579113.
- bilirubin [extracellular] + GSH [cytosol] + HCO3- [cytosol] <-> bilirubin [cytosol] + GSH [extracellular] + HCO3- [extracellular]. MAR06095, encoded by SLCO1A2 and SLCO1B3. PMID 11076394, 11076396, 14579113.
- bilirubin [cytosol] <-> bilirubin [endoplasmic reticulum]. MAR04765, no gene assigned. PMID 12883891, 12856180, 11023036, 1554704, 18021224, 4553030, 793184, 8725559, 8781017, 12739169.
- bilirubin [cytosol] + Na+ [cytosol] -> bilirubin [endoplasmic reticulum] + Na+ [endoplasmic reticulum]. MAR05004, encoded by CP. PMID 11023036, 1554704, 18021224, 4553030, 8725559. Closed in the default model.
- GSH [cytosol] + HCO3- [cytosol] + triiodothyronine [extracellular] <-> GSH [extracellular] + HCO3- [extracellular] + triiodothyronine [cytosol]. MAR06099, encoded by SLCO1A2 and SLCO1B3. PMID 11076394, 11076396, 14579113.
- GSH [cytosol] + HCO3- [cytosol] + serotonin [extracellular] <-> GSH [extracellular] + HCO3- [extracellular] + serotonin [cytosol]. MAR06215, encoded by SLCO1A2 and SLCO1B3. PMID 14579113.
- 20-hydroxy-arachidonate [cytosol] + GSH [extracellular] + HCO3- [extracellular] -> 20-hydroxy-arachidonate [extracellular] + GSH [cytosol] + HCO3- [cytosol]. MAR06220, encoded by SLCO2A1. PMID 11076394, 11076396, 14579113. Closed in the default model.
- ATP [cytosol] + GSH [cytosol] + H2O [cytosol] -> ADP [cytosol] + GSH [mitochondria] + H+ [cytosol] + Pi [cytosol]. MAR08771, no gene assigned. Closed in the default model.
- AKG [cytosol] + GSH [mitochondria] <-> AKG [mitochondria] + GSH [cytosol]. MAR06391, encoded by SLC25A11. PMID 15845418.
- AKG [cytosol] + L-2-aminoadipate [mitochondria] <-> AKG [mitochondria] + L-2-aminoadipate [cytosol]. MAR08022, encoded by SLC25A21.
- 2-oxoadipate [cytosol] + AKG [mitochondria] -> 2-oxoadipate [mitochondria] + AKG [cytosol]. MAR04237, encoded by SLC25A21. PMID 14598172. Closed in the default model.
- AKG [cytosol] + pyruvate [extracellular] -> AKG [extracellular] + pyruvate [cytosol]. MAR06014, encoded by SLC16A8 or SLC16A6 or SLC16A7 or SLC16A3 or SLC16A1 or SLC16A4 or SLC16A5. PMID 12739169. Closed in the default model.
- AKG [extracellular] + Na+ [extracellular] -> AKG [cytosol] + Na+ [cytosol]. MAR04933, encoded by SLC25A19. PMID 11287335, 11327718. Closed in the default model.
- acetate [extracellular] + AKG [cytosol] <-> acetate [cytosol] + AKG [extracellular]. MAR06022, encoded by SLC16A8 or SLC16A6 or SLC16A7 or SLC16A3 or SLC16A1 or SLC16A4 or SLC16A5. PMID 12739169.
- acetate [cytosol] + acetoacetate [extracellular] <-> acetate [extracellular] + acetoacetate [cytosol]. MAR06001, encoded by SLC16A8 or SLC16A6 or SLC16A7 or SLC16A3 or SLC16A1 or SLC16A4 or SLC16A5. PMID 12739169.
- acetate [extracellular] + Na+ [extracellular] -> acetate [cytosol] + Na+ [cytosol]. MAR04934, no gene assigned. PMID 12107270, 12739169, 12829793, 17245649, 18375207, 8476015, 8557697, 9786900. Closed in the default model.
- 2-hydroxybutyrate [cytosol] + acetate [extracellular] <-> 2-hydroxybutyrate [extracellular] + acetate [cytosol]. MAR06008, encoded by SLC16A8 or SLC16A6 or SLC16A7 or SLC16A3 or SLC16A1 or SLC16A4 or SLC16A5. PMID 12739169.
- (R)-3-hydroxybutanoate [cytosol] + 2-hydroxybutyrate [extracellular] -> (R)-3-hydroxybutanoate [extracellular] + 2-hydroxybutyrate [cytosol]. MAR06054, encoded by SLC16A8 or SLC16A6 or SLC16A7 or SLC16A3 or SLC16A1 or SLC16A4 or SLC16A5. PMID 12739169. Closed in the default model.
- (R)-3-hydroxybutanoate [extracellular] + H+ [extracellular] -> (R)-3-hydroxybutanoate [cytosol] + H+ [cytosol]. MAR05018, encoded by SLC16A8 or SLC16A6 or SLC16A7 or SLC16A3 or SLC16A1 or SLC16A4 or SLC16A5. PMID 12739169, 18305372. Closed in the default model.
- (R)-3-hydroxybutanoate [cytosol] + pyruvate [extracellular] -> (R)-3-hydroxybutanoate [extracellular] + pyruvate [cytosol]. MAR06021, encoded by SLC16A8 or SLC16A6 or SLC16A7 or SLC16A3 or SLC16A1 or SLC16A4 or SLC16A5. PMID 12739169. Closed in the default model.
- (R)-3-hydroxybutanoate [cytosol] + formate [extracellular] <-> (R)-3-hydroxybutanoate [extracellular] + formate [cytosol]. MAR06041, encoded by SLC16A8 or SLC16A6 or SLC16A7 or SLC16A3 or SLC16A1 or SLC16A4 or SLC16A5. PMID 12739169.
- formate [cytosol] + pyruvate [extracellular] <-> formate [extracellular] + pyruvate [cytosol]. MAR06016, encoded by SLC16A8 or SLC16A6 or SLC16A7 or SLC16A3 or SLC16A1 or SLC16A4 or SLC16A5. PMID 12739169.
- acetoacetate [cytosol] + formate [extracellular] -> acetoacetate [extracellular] + formate [cytosol]. MAR06002, encoded by SLC16A8 or SLC16A6 or SLC16A7 or SLC16A3 or SLC16A1 or SLC16A4 or SLC16A5. PMID 12739169. Closed in the default model.
- acetoacetate [extracellular] + H+ [extracellular] -> acetoacetate [cytosol] + H+ [cytosol]. MAR04976, encoded by SLC16A8 or SLC16A6 or SLC16A7 or SLC16A3 or SLC16A1 or SLC16A4 or SLC16A5. PMID 12107270, 12739169, 12829793, 17173541, 17245649, 18305372, 18375207, 8476015, 8557697, 9786900. Closed in the default model.
- acetoacetate [cytosol] + pyruvate [extracellular] -> acetoacetate [extracellular] + pyruvate [cytosol]. MAR06000, encoded by SLC16A8 or SLC16A6 or SLC16A7 or SLC16A3 or SLC16A1 or SLC16A4 or SLC16A5. PMID 12739169. Closed in the default model.
- acetoacetate [extracellular] + L-lactate [cytosol] -> acetoacetate [cytosol] + L-lactate [extracellular]. MAR06004, encoded by SLC16A8 or SLC16A6 or SLC16A7 or SLC16A3 or SLC16A1 or SLC16A4 or SLC16A5. PMID 12739169. Closed in the default model.
- acetoacetate [cytosol] + propanoate [extracellular] -> acetoacetate [extracellular] + propanoate [cytosol]. MAR06003, encoded by SLC16A8 or SLC16A6 or SLC16A7 or SLC16A3 or SLC16A1 or SLC16A4 or SLC16A5. PMID 12739169. Closed in the default model.
- 2-hydroxybutyrate [cytosol] + acetoacetate [extracellular] -> 2-hydroxybutyrate [extracellular] + acetoacetate [cytosol]. MAR06006, encoded by SLC16A8 or SLC16A6 or SLC16A7 or SLC16A3 or SLC16A1 or SLC16A4 or SLC16A5. PMID 12739169. Closed in the default model.
- 2-hydroxybutyrate [extracellular] + H+ [extracellular] -> 2-hydroxybutyrate [cytosol] + H+ [cytosol]. MAR08075, encoded by SLC16A7 or SLC16A3 or SLC16A1. Closed in the default model.
- 2-hydroxybutyrate [cytosol] + pyruvate [extracellular] -> 2-hydroxybutyrate [extracellular] + pyruvate [cytosol]. MAR06007, encoded by SLC16A8 or SLC16A6 or SLC16A7 or SLC16A3 or SLC16A1 or SLC16A4 or SLC16A5. PMID 12739169. Closed in the default model.
- propanoate [cytosol] + pyruvate [extracellular] <-> propanoate [extracellular] + pyruvate [cytosol]. MAR06017, encoded by SLC16A8 or SLC16A6 or SLC16A7 or SLC16A3 or SLC16A1 or SLC16A4 or SLC16A5. PMID 12739169.
- 2-hydroxybutyrate [cytosol] + propanoate [extracellular] -> 2-hydroxybutyrate [extracellular] + propanoate [cytosol]. MAR06010, encoded by SLC16A8 or SLC16A6 or SLC16A7 or SLC16A3 or SLC16A1 or SLC16A4 or SLC16A5. PMID 12739169. Closed in the default model.
- propanoate [cytosol] + retinoate [extracellular] -> propanoate [extracellular] + retinoate [cytosol]. MAR06044, encoded by SLC16A8 or SLC16A6 or SLC16A7 or SLC16A3 or SLC16A1 or SLC16A4 or SLC16A5. PMID 12739169. Closed in the default model.
- AKG [cytosol] + propanoate [extracellular] -> AKG [extracellular] + propanoate [cytosol]. MAR06024, encoded by SLC16A8 or SLC16A6 or SLC16A7 or SLC16A3 or SLC16A1 or SLC16A4 or SLC16A5. PMID 12739169. Closed in the default model.
- AKG [extracellular] + 3 Na+ [extracellular] -> AKG [cytosol] + 3 Na+ [cytosol]. MAR05992, encoded by SLC13A3. PMID 12739168, 12915942. Closed in the default model.
- AKG [cytosol] + formate [extracellular] -> AKG [extracellular] + formate [cytosol]. MAR06023, encoded by SLC16A8 or SLC16A6 or SLC16A7 or SLC16A3 or SLC16A1 or SLC16A4 or SLC16A5. PMID 12739169. Closed in the default model.
- (R)-3-hydroxybutanoate [cytosol] + AKG [extracellular] -> (R)-3-hydroxybutanoate [extracellular] + AKG [cytosol]. MAR06029, encoded by SLC16A8 or SLC16A6 or SLC16A7 or SLC16A3 or SLC16A1 or SLC16A4 or SLC16A5. PMID 12739169. Closed in the default model.
- acetoacetate [extracellular] + AKG [cytosol] -> acetoacetate [cytosol] + AKG [extracellular]. MAR06025, encoded by SLC16A8 or SLC16A6 or SLC16A7 or SLC16A3 or SLC16A1 or SLC16A4 or SLC16A5. PMID 12739169. Closed in the default model.
- acetoacetate [cytosol] + retinoate [extracellular] -> acetoacetate [extracellular] + retinoate [cytosol]. MAR06005, encoded by SLC16A8 or SLC16A6 or SLC16A7 or SLC16A3 or SLC16A1 or SLC16A4 or SLC16A5. PMID 12739169. Closed in the default model.
- (R)-3-hydroxybutanoate [cytosol] + acetoacetate [extracellular] -> (R)-3-hydroxybutanoate [extracellular] + acetoacetate [cytosol]. MAR06047, encoded by SLC16A8 or SLC16A6 or SLC16A7 or SLC16A3 or SLC16A1 or SLC16A4 or SLC16A5. PMID 12739169. Closed in the default model.
- acetoacetate [cytosol] + butyrate [extracellular] -> acetoacetate [extracellular] + butyrate [cytosol]. MAR06046, encoded by SLC16A8 or SLC16A6 or SLC16A7 or SLC16A3 or SLC16A1 or SLC16A4 or SLC16A5. PMID 12739169. Closed in the default model.
- butyrate [cytosol] + pyruvate [extracellular] <-> butyrate [extracellular] + pyruvate [cytosol]. MAR06019, encoded by SLC16A8 or SLC16A6 or SLC16A7 or SLC16A3 or SLC16A1 or SLC16A4 or SLC16A5. PMID 12739169.
- butyrate [extracellular] -> butyrate [cytosol]. MAR00155, encoded by SLC27A6 or FABP3 or SLC27A1 or CD36 or SLC27A3 or FABP2 or FABP1 or FABP7 or FABP5 or SLC27A4 or FABP6 or FABP4 or FABP12 or FABP9. Closed in the default model.
- butyrate [cytosol] + formate [extracellular] -> butyrate [extracellular] + formate [cytosol]. MAR06039, encoded by SLC16A8 or SLC16A6 or SLC16A7 or SLC16A3 or SLC16A1 or SLC16A4 or SLC16A5. PMID 12739169. Closed in the default model.
- 2-hydroxybutyrate [cytosol] + butyrate [extracellular] -> 2-hydroxybutyrate [extracellular] + butyrate [cytosol]. MAR06012, encoded by SLC16A8 or SLC16A6 or SLC16A7 or SLC16A3 or SLC16A1 or SLC16A4 or SLC16A5. PMID 12739169. Closed in the default model.
- butyrate [cytosol] + propanoate [extracellular] -> butyrate [extracellular] + propanoate [cytosol]. MAR06043, encoded by SLC16A8 or SLC16A6 or SLC16A7 or SLC16A3 or SLC16A1 or SLC16A4 or SLC16A5. PMID 12739169. Closed in the default model.
- AKG [cytosol] + butyrate [extracellular] -> AKG [extracellular] + butyrate [cytosol]. MAR06027, encoded by SLC16A8 or SLC16A6 or SLC16A7 or SLC16A3 or SLC16A1 or SLC16A4 or SLC16A5. PMID 12739169. Closed in the default model.
- 2-hydroxybutyrate [cytosol] + AKG [extracellular] -> 2-hydroxybutyrate [extracellular] + AKG [cytosol]. MAR06030, encoded by SLC16A8 or SLC16A6 or SLC16A7 or SLC16A3 or SLC16A1 or SLC16A4 or SLC16A5. PMID 12739169. Closed in the default model.
- AKG [cytosol] + L-lactate [extracellular] -> AKG [extracellular] + L-lactate [cytosol]. MAR06026, encoded by SLC16A8 or SLC16A6 or SLC16A7 or SLC16A3 or SLC16A1 or SLC16A4 or SLC16A5. PMID 12739169. Closed in the default model.
- 2-oxoadipate [cytosol] + AKG [extracellular] -> AKG [cytosol] + 2-oxoadipate [extracellular]. Transport of 2-Oxoadipate by Alpha-Ketoglutarate Antiport (EC 3.1.1.4), no gene assigned. Closed in the default model.
- AKG [cytosol] + retinoate [extracellular] -> AKG [extracellular] + retinoate [cytosol]. MAR06028, encoded by SLC16A8 or SLC16A6 or SLC16A7 or SLC16A3 or SLC16A1 or SLC16A4 or SLC16A5. PMID 12739169. Closed in the default model.
- AKG [extracellular] + homovanillate [cytosol] -> AKG [cytosol] + homovanillate [extracellular]. Transport of Homovanillate by Oat3, encoded by SLC22A8. PMID 11967025, 12679720, 21865262. Closed in the default model.
- AKG [cytosol] + dehydroepiandrosterone sulfate [extracellular] -> AKG [extracellular] + dehydroepiandrosterone sulfate [cytosol]. MAR09623, encoded by SLC22A7 or SLC22A11. Closed in the default model.
- AKG [extracellular] + 3-Hydroxy-Glutarate [cytosol] -> AKG [cytosol] + 3-Hydroxy-Glutarate [extracellular]. Transport of 3-Hydroxy-Glutarate, Extracellular, Antiport, encoded by SLC22A8. Closed in the default model.
- AKG [cytosol] + estrone 3-sulfate [extracellular] -> AKG [extracellular] + estrone 3-sulfate [cytosol]. MAR09624, encoded by SLC22A7 or SLC22A11. Closed in the default model.
- AKG [extracellular] + 2-Hydroxy-Glutarate [cytosol] -> AKG [cytosol] + 2-Hydroxy-Glutarate [extracellular]. Transport of 2-Hydroxy-Glutarate, Extracellular, Antiport, encoded by SLC22A8. Closed in the default model.
- AKG [cytosol] + succinate [mitochondria] -> AKG [mitochondria] + succinate [cytosol]. MAR04851, encoded by SLC25A10. PMID 14598172, 17173541, 18406340, 10585886, 4424886, 4441366, 5099217, 8329439. Closed in the default model.
- AKG [cytosol] + malate [mitochondria] <-> AKG [mitochondria] + malate [cytosol]. MAR04852, encoded by SLC25A11. PMID 14598172, 17173541, 18406340, 10585886, 4424886, 4441366, 5099217, 8329439.
- AKG [mitochondria] + citrate [cytosol] + H+ [cytosol] -> AKG [cytosol] + citrate [mitochondria] + H+ [mitochondria]. MAR06286, encoded by SLC25A1. PMID 14598172.
- AKG [cytosol] + Pi [mitochondria] -> AKG [mitochondria] + Pi [cytosol]. MAR06330, encoded by SLC25A10. PMID 14598172, 10585886, 4424886, 4441366, 5099217, 8329439. Closed in the default model.
- AKG [mitochondria] + H+ [cytosol] + isocitrate [cytosol] -> AKG [cytosol] + H+ [mitochondria] + isocitrate [mitochondria]. MAR06289, encoded by SLC25A1. PMID 14598172.
- AKG [cytosol] + isocitrate [peroxisome] -> AKG [peroxisome] + isocitrate [cytosol]. MAR00713, encoded by HIF1A. PMID 16919238, 14598172, 18406340, 8132483, 16919238, 17173541.
- citrate [cytosol] + isocitrate [mitochondria] <-> citrate [mitochondria] + isocitrate [cytosol]. MAR04972, encoded by SLC25A1. PMID 14598172.
- citrate [mitochondria] + H+ [mitochondria] + malate [cytosol] -> citrate [cytosol] + H+ [cytosol] + malate [mitochondria]. MAR04964, encoded by SLC25A1. PMID 14598172, 18406340, 8132483, 16919238, 17173541.
- citrate [mitochondria] + PEP [cytosol] <-> citrate [cytosol] + PEP [mitochondria]. MAR04971, encoded by SLC25A1. PMID 14598172.
- cis-aconitate [cytosol] + citrate [mitochondria] <-> cis-aconitate [mitochondria] + citrate [cytosol]. MAR06276, encoded by SLC25A1. PMID 14598172.
- cis-aconitate [cytosol] + isocitrate [mitochondria] <-> cis-aconitate [mitochondria] + isocitrate [cytosol]. MAR06277, encoded by SLC25A1. PMID 14598172.
- cis-aconitate [mitochondria] + PEP [cytosol] <-> cis-aconitate [cytosol] + PEP [mitochondria]. MAR06298, encoded by SLC25A1. PMID 14598172.
- AKG [mitochondria] + cis-aconitate [cytosol] + H+ [cytosol] -> AKG [cytosol] + cis-aconitate [mitochondria] + H+ [mitochondria]. MAR06293, encoded by SLC25A1. PMID 14598172.
- AKG [cytosol] -> AKG [peroxisome]. MAR07797, no gene assigned. Closed in the default model.
- AKG [cytosol] + isocitrate [mitochondria] <-> AKG [mitochondria] + isocitrate [cytosol]. Mitochondrial Carrier (Mc) Tcdb:2.A.29.7.2, encoded by SLC25A1. PMID 14598172, 16919238, 17173541, 18406340, 8132483.
- AKG [cytosol] + citrate [mitochondria] <-> AKG [mitochondria] + citrate [cytosol]. Mitochondrial Carrier (Mc) Tcdb:2.A.29.7.2, encoded by SLC25A1. PMID 14598172, 16919238, 17173541, 18406340, 8132483.
- AKG [cytosol] + cis-aconitate [mitochondria] <-> AKG [mitochondria] + cis-aconitate [cytosol]. Mitochondrial Carrier (Mc) Tcdb:2.A.29.7.2, encoded by SLC25A1. PMID 14598172, 16919238, 17173541, 18406340, 8132483.
- cis-aconitate [cytosol] + H+ [cytosol] + succinate [mitochondria] -> cis-aconitate [mitochondria] + H+ [mitochondria] + succinate [cytosol]. MAR06294, encoded by SLC25A1. PMID 14598172.
- cis-aconitate [mitochondria] + succinate [cytosol] <-> cis-aconitate [cytosol] + succinate [mitochondria]. Mitochondrial Carrier (Mc) Tcdb:2.A.29.7.2, encoded by SLC25A1. PMID 14598172, 16919238, 17173541, 18406340, 8132483.
- cis-aconitate [cytosol] + H+ [cytosol] + malate [mitochondria] -> cis-aconitate [mitochondria] + H+ [mitochondria] + malate [cytosol]. MAR06295, encoded by SLC25A1. PMID 14598172.
- cis-aconitate [mitochondria] + malate [cytosol] <-> cis-aconitate [cytosol] + malate [mitochondria]. Mitochondrial Carrier (Mc) Tcdb:2.A.29.7.2, encoded by SLC25A1. PMID 14598172, 16919238, 17173541, 18406340, 8132483.
- cis-aconitate [cytosol] + H+ [cytosol] + oxalate [mitochondria] -> cis-aconitate [mitochondria] + H+ [mitochondria] + oxalate [cytosol]. MAR06296, encoded by SLC25A1. PMID 14598172.
- cis-aconitate [mitochondria] + oxalate [cytosol] <-> cis-aconitate [cytosol] + oxalate [mitochondria]. Mitochondrial Carrier (Mc) Tcdb:2.A.29.7.2, encoded by SLC25A1. PMID 14598172, 16919238, 17173541, 18406340, 8132483.
- cis-aconitate [cytosol] + 3 Na+ [cytosol] -> 3 Na+ [extracellular] + cis-aconitate [extracellular]. Transport of Cis-Aconitate, Extracellular, no gene assigned. Closed in the default model.
- citrate [cytosol] + H+ [cytosol] + oxalate [mitochondria] -> citrate [mitochondria] + H+ [mitochondria] + oxalate [cytosol]. MAR06288, encoded by SLC25A1. PMID 14598172.
- citrate [mitochondria] -> citrate [cytosol]. MAR04957, no gene assigned. Closed in the default model.
- citrate [cytosol] + H+ [cytosol] + succinate [mitochondria] -> citrate [mitochondria] + H+ [mitochondria] + succinate [cytosol]. MAR06287, encoded by SLC25A1. PMID 14598172.
- citrate [cytosol] + malate [mitochondria] <-> citrate [mitochondria] + malate [cytosol]. Citrate Transport, Mitochondrial (EC 4.2.1.56), encoded by SLC25A1. PMID 14598172.
- citrate [cytosol] + succinate [mitochondria] <-> citrate [mitochondria] + succinate [cytosol]. Mitochondrial Carrier (Mc) Tcdb:2.A.29.7.2, encoded by SLC25A1. PMID 14598172, 16919238, 17173541, 18406340, 8132483.
- citrate [mitochondria] + oxalate [cytosol] <-> citrate [cytosol] + oxalate [mitochondria]. Mitochondrial Carrier (Mc) Tcdb:2.A.29.7.2, encoded by SLC25A1. PMID 14598172, 16919238, 17173541, 18406340, 8132483.
- H+ [cytosol] + isocitrate [cytosol] + oxalate [mitochondria] -> H+ [mitochondria] + isocitrate [mitochondria] + oxalate [cytosol]. MAR06292, encoded by SLC25A1. PMID 14598172.
- isocitrate [mitochondria] + PEP [cytosol] <-> isocitrate [cytosol] + PEP [mitochondria]. MAR06297, encoded by SLC25A1. PMID 14598172.
- H+ [cytosol] + isocitrate [cytosol] + succinate [mitochondria] -> H+ [mitochondria] + isocitrate [mitochondria] + succinate [cytosol]. MAR06290, encoded by SLC25A1. PMID 14598172.
- isocitrate [mitochondria] + malate [cytosol] <-> isocitrate [cytosol] + malate [mitochondria]. Mitochondrial Carrier (Mc) Tcdb:2.A.29.7.2, encoded by SLC25A1. PMID 14598172, 16919238, 17173541, 18406340, 8132483.
- H+ [cytosol] + isocitrate [cytosol] + malate [mitochondria] -> H+ [mitochondria] + isocitrate [mitochondria] + malate [cytosol]. MAR06291, encoded by SLC25A1. PMID 14598172.
- isocitrate [mitochondria] + succinate [cytosol] <-> isocitrate [cytosol] + succinate [mitochondria]. Mitochondrial Carrier (Mc) Tcdb:2.A.29.7.2, encoded by SLC25A1. PMID 14598172, 16919238, 17173541, 18406340, 8132483.
- isocitrate [cytosol] <-> isocitrate [peroxisome]. MAR06986, no gene assigned.
- isocitrate [mitochondria] + oxalate [cytosol] <-> isocitrate [cytosol] + oxalate [mitochondria]. Mitochondrial Carrier (Mc) Tcdb:2.A.29.7.2, encoded by SLC25A1. PMID 14598172, 16919238, 17173541, 18406340, 8132483.
- isocitrate [extracellular] <-> isocitrate [cytosol]. Transport of Isocitrate, no gene assigned.
- fumarate [cytosol] + succinate [mitochondria] -> fumarate [mitochondria] + succinate [cytosol]. MAR04854, encoded by SLC25A10. PMID 14598172, 17173541, 18406340, 10585886, 4424886, 4441366, 5099217, 8329439. Closed in the default model.
- fumarate [cytosol] + malate [mitochondria] <-> fumarate [mitochondria] + malate [cytosol]. MAR04855, encoded by SLC25A11. PMID 14598172, 17173541, 18406340, 10585886, 4424886, 4441366, 5099217, 8329439.
- fumarate [cytosol] + thiosulfate [mitochondria] <-> fumarate [mitochondria] + thiosulfate [cytosol]. MAR06521, encoded by SLC25A10.
- methylmalonate [cytosol] + thiosulfate [extracellular] <-> thiosulfate [cytosol] + methylmalonate [extracellular]. Transport of Methylmalonate, Antiport with Thio-Sulphate, no gene assigned. PMID 18213522.
- methylmalonate [cytosol] + sulfate [extracellular] <-> sulfate [cytosol] + methylmalonate [extracellular]. Transport of Methylmalonate, Antiport with Sulphate, no gene assigned. PMID 18213522.
- 2 ATP [cytosol] + 2 H2O [cytosol] + sulfate [cytosol] -> 2 ADP [cytosol] + 2 H+ [cytosol] + 2 Pi [cytosol] + sulfate [extracellular]. MAR01913, no gene assigned. PMID 15297262. Closed in the default model.
- HCO3- [cytosol] + sulfate [extracellular] -> HCO3- [extracellular] + sulfate [cytosol]. MAR01914, encoded by SLC26A3 or SLC26A8 or SLC26A1 or SLC26A7 or SLC26A2 or SLC26A9 or SLC26A11. PMID 12759755. Closed in the default model.
- glutathionyl-leukotriene C4 [cytosol] + HCO3- [cytosol] + lithocholate [extracellular] <-> glutathionyl-leukotriene C4 [extracellular] + HCO3- [extracellular] + lithocholate [cytosol]. MAR06068, encoded by SLCO1A2 and SLCO1B3. PMID 11076394, 11076396, 14579113.
- glutathionyl-leukotriene C4 [cytosol] + glycolithocholate [extracellular] + HCO3- [cytosol] <-> glutathionyl-leukotriene C4 [extracellular] + glycolithocholate [cytosol] + HCO3- [extracellular]. MAR06074, encoded by SLCO1A2 and SLCO1B3. PMID 11076394, 11076396, 14579113.
- glutathionyl-leukotriene C4 [cytosol] + HCO3- [cytosol] + thyroxine [extracellular] <-> glutathionyl-leukotriene C4 [extracellular] + HCO3- [extracellular] + thyroxine [cytosol]. MAR06111, encoded by SLCO1A2 and SLCO1B3. PMID 14579113, 11076396.
- estrone 3-sulfate [extracellular] + glutathionyl-leukotriene C4 [cytosol] + HCO3- [cytosol] <-> estrone 3-sulfate [cytosol] + glutathionyl-leukotriene C4 [extracellular] + HCO3- [extracellular]. MAR06130, encoded by SLCO1B1. PMID 14579113, 11076396.
- estrone 3-sulfate [cytosol] -> estrone 3-sulfate [endoplasmic reticulum]. MAR07944, no gene assigned. Closed in the default model.
- ATP [cytosol] + estrone 3-sulfate [cytosol] + H2O [cytosol] -> ADP [cytosol] + estrone 3-sulfate [extracellular] + H+ [cytosol] + Pi [cytosol]. Estrone-Sulphate Transport by ABCa11, encoded by ABCC11. Closed in the default model.
- estrone 3-sulfate [extracellular] + HCO3- [cytosol] -> estrone 3-sulfate [cytosol] + HCO3- [extracellular]. MAR06129, encoded by SLCO1A2 or SLCO4A1 or SLCO1B3 or SLCO1B1 or SLCO2B1 or SLCO1C1 or SLCO3A1. Closed in the default model.
- HCO3- [cytosol] + reverse triiodthyronine [extracellular] + S-glutathionyl-2-4-dinitrobenzene [cytosol] <-> HCO3- [extracellular] + reverse triiodthyronine [cytosol] + S-glutathionyl-2-4-dinitrobenzene [extracellular]. MAR06118, encoded by SLCO1A2 and SLCO1B3. PMID 14579113, 11076396.
- dehydroepiandrosterone sulfate [extracellular] + glutathionyl-leukotriene C4 [cytosol] + HCO3- [cytosol] <-> dehydroepiandrosterone sulfate [cytosol] + glutathionyl-leukotriene C4 [extracellular] + HCO3- [extracellular]. MAR06133, encoded by SLCO1B1. PMID 14579113, 11076396.
- dehydroepiandrosterone sulfate [cytosol] -> dehydroepiandrosterone sulfate [endoplasmic reticulum]. MAR07951, no gene assigned. Closed in the default model.
- ATP [cytosol] + dehydroepiandrosterone sulfate [cytosol] + H2O [cytosol] -> ADP [cytosol] + dehydroepiandrosterone sulfate [extracellular] + H+ [cytosol] + Pi [cytosol]. Dhea Transport by ABCa11, encoded by ABCC11. Closed in the default model.
- dehydroepiandrosterone sulfate [extracellular] + HCO3- [cytosol] + S-glutathionyl-2-4-dinitrobenzene [cytosol] -> dehydroepiandrosterone sulfate [cytosol] + HCO3- [extracellular] + S-glutathionyl-2-4-dinitrobenzene [extracellular]. MAR06134, encoded by SLCO1B1. PMID 14579113, 11076396. Closed in the default model.
- 20-hydroxy-arachidonate [cytosol] + glutathionyl-leukotriene C4 [extracellular] + HCO3- [extracellular] -> 20-hydroxy-arachidonate [extracellular] + glutathionyl-leukotriene C4 [cytosol] + HCO3- [cytosol]. MAR06142, encoded by SLCO1B1. PMID 14579113, 11076396. Closed in the default model.
- glutathionyl-leukotriene C4 [cytosol] + HCO3- [cytosol] + noradrenaline [extracellular] -> glutathionyl-leukotriene C4 [extracellular] + HCO3- [extracellular] + noradrenaline [cytosol]. MAR01898, encoded by SLC7A9 or SLCO1A2 or SLCO1B3. PMID 14579113. Closed in the default model.
- 20-hydroxy-arachidonate [cytosol] + HCO3- [extracellular] + S-glutathionyl-2-4-dinitrobenzene [extracellular] -> 20-hydroxy-arachidonate [extracellular] + HCO3- [cytosol] + S-glutathionyl-2-4-dinitrobenzene [cytosol]. MAR06143, encoded by SLCO1B1. PMID 14579113, 11076396. Closed in the default model.
- HCO3- [cytosol] + taurocholate [extracellular] -> HCO3- [extracellular] + taurocholate [cytosol]. MAR01878, encoded by SLCO1A2 or SLCO4A1 or SLCO1B3 or SLCO1B1. Closed in the default model.
- 20-hydroxy-arachidonate [cytosol] + HCO3- [extracellular] + S-glutathionyl-ethacrynic acid [extracellular] -> 20-hydroxy-arachidonate [extracellular] + HCO3- [cytosol] + S-glutathionyl-ethacrynic acid [cytosol]. MAR06144, encoded by SLCO1B1. PMID 14579113, 11076396. Closed in the default model.
- HCO3- [cytosol] + noradrenaline [extracellular] + S-glutathionyl-2-4-dinitrobenzene [cytosol] -> HCO3- [extracellular] + noradrenaline [cytosol] + S-glutathionyl-2-4-dinitrobenzene [extracellular]. MAR01899, encoded by SLC7A9 or SLCO1A2 or SLCO1B3. PMID 14579113. Closed in the default model.
- GSH [cytosol] + HCO3- [cytosol] + leukotriene F4 [extracellular] <-> GSH [extracellular] + HCO3- [extracellular] + leukotriene F4 [cytosol]. MAR06223, encoded by SLCO2A1. PMID 11076394, 11076396, 14579113.
- GSH [cytosol] + HCO3- [cytosol] + prostaglandin F1alpha [extracellular] <-> GSH [extracellular] + HCO3- [extracellular] + prostaglandin F1alpha [cytosol]. MAR06235, encoded by SLCO2A1. PMID 11076394, 11076396, 14579113.
- chloride [cytosol] + H+ [cytosol] + HCO3- [extracellular] + Na+ [extracellular] <-> chloride [extracellular] + H+ [extracellular] + HCO3- [cytosol] + Na+ [cytosol]. Bicarbonate Transport (HCl/ (Hcl/NaHCO3 Exchange), encoded by SLC4A8 or SLC4A10. PMID 14722772.
- 2 chloride [extracellular] + K+ [extracellular] + Na+ [extracellular] -> 2 chloride [cytosol] + K+ [cytosol] + Na+ [cytosol]. MAR04956, encoded by SLC12A2 or SLC12A1. PMID 12739168, 8640224.
- chloride [cytosol] + K+ [cytosol] -> chloride [extracellular] + K+ [extracellular]. MAR05990, encoded by SLC12A7 or SLC12A4 or SLC12A5 or SLC12A6. PMID 12739168, 8663127.
- chloride [extracellular] + 2 Na+ [extracellular] + taurine [extracellular] -> chloride [cytosol] + 2 Na+ [cytosol] + taurine [cytosol]. MAR05454, encoded by SLC6A6. PMID 12719981. Closed in the default model.
- betaine [extracellular] + chloride [extracellular] + Na+ [extracellular] <-> betaine [cytosol] + chloride [cytosol] + Na+ [cytosol]. Betaine Transport by Bgt, encoded by SLC6A12.
- betaine [cytosol] -> betaine [mitochondria]. MAR08890, no gene assigned. Closed in the default model.
- chloride [cytosol] + 3 Na+ [cytosol] + 2-methylbutyrylglycine [cytosol] -> chloride [extracellular] + 3 Na+ [extracellular] + 2-methylbutyrylglycine [extracellular]. 2-Methylbutyrylglycine Transport, Extracellular, encoded by SLC6A5. PMID 16899062, 2345678, 15817498, 12719981. Closed in the default model.
- chloride [extracellular] + glycine [extracellular] + 2 Na+ [extracellular] -> chloride [cytosol] + glycine [cytosol] + 2 Na+ [cytosol]. MAR05455, encoded by SLC6A9 or SLC6A14. PMID 12719981. Closed in the default model.
- chloride [cytosol] + 3 Na+ [cytosol] + 3-methylcrotonoylglycine [cytosol] -> chloride [extracellular] + 3 Na+ [extracellular] + 3-methylcrotonoylglycine [extracellular]. 3-Methyl-Crotonyl-Glycine Transport, Extracellular, encoded by SLC6A5. PMID 20649585, 12719981. Closed in the default model.
- chloride [extracellular] + glycine [extracellular] + 3 Na+ [extracellular] -> chloride [cytosol] + glycine [cytosol] + 3 Na+ [cytosol]. MAR05457, encoded by SLC6A5. Closed in the default model.
- chloride [cytosol] + 3 Na+ [cytosol] + isovalerylglycine [cytosol] <-> chloride [extracellular] + 3 Na+ [extracellular] + isovalerylglycine [extracellular]. Isovalerylglycine Transport, Extracellular, encoded by SLC6A5. PMID 20649585, 12719981.
- chloride [extracellular] -> chloride [cytosol]. MAR06058, encoded by SLC26A7 or SLC26A9. PMID 12811560. Closed in the default model.
- chloride [cytosol] -> chloride [mitochondria]. CLCFTRtm, no gene assigned. Closed in the default model.
- hydroxide [cytosol] + chloride [mitochondria] -> chloride [cytosol] + hydroxide [mitochondria]. Chloride Hydroxide Mitochondrial Transport, no gene assigned. Closed in the default model.
- 2 hydroxide [mitochondria] + thiamin-PP [cytosol] -> 2 hydroxide [cytosol] + thiamin-PP [mitochondria]. MAR08747, no gene assigned. Closed in the default model.
- 2 chloride [extracellular] + hydroxide [cytosol] -> 2 chloride [cytosol] + hydroxide [extracellular]. MAR06533, encoded by SLC26A6. Closed in the default model.
- 5-formyl-THF [cytosol] + hydroxide [extracellular] -> 5-formyl-THF [extracellular] + hydroxide [cytosol]. MAR07682, encoded by SLC19A1. PMID 9602167. Closed in the default model.
- 5-formyl-THF [extracellular] + H2O [cytosol] <-> 5-formyl-THF [cytosol] + H2O [extracellular]. 5-Formyltetrahydrofolate Transport via Anion Exchange, encoded by SLC19A1. PMID 11375437, 14770311.
- hydroxide [extracellular] + THF [cytosol] <-> hydroxide [cytosol] + THF [extracellular]. MAR07685, encoded by SLC19A1. PMID 9602167.
- hydroxide [cytosol] + thiamin-P [extracellular] -> hydroxide [extracellular] + thiamin-P [cytosol]. MAR07686, encoded by SLC19A1. PMID 9602167. Closed in the default model.
- 5-methyl-THF [cytosol] + hydroxide [extracellular] -> 5-methyl-THF [extracellular] + hydroxide [cytosol]. MAR07683, encoded by SLC19A1. PMID 9602167. Closed in the default model.
- 5-methyl-THF [extracellular] + H2O [cytosol] <-> 5-methyl-THF [cytosol] + H2O [extracellular]. 5-Methyltetrahydrofolate Transport via Anion Exchange, encoded by SLC19A1. PMID 11375437, 14770311.
- 5-methyl-THF [cytosol] -> 5-methyl-THF [extracellular]. MAR03916, encoded by FOLR1 or FOLR3. Closed in the default model.
- hydroxide [cytosol] + thiamin-P [mitochondria] -> hydroxide [mitochondria] + thiamin-P [cytosol]. MAR08745, no gene assigned. Closed in the default model.
- H2O [cytosol] + thiamin-P [extracellular] <-> H2O [extracellular] + thiamin-P [cytosol]. Thiamine Monophosphate Transport in via Anion Antiport, encoded by SLC19A1. PMID 10542220, 14770311.
- H2O [mitochondria] + thiamin-P [cytosol] <-> H2O [cytosol] + thiamin-P [mitochondria]. Thiamine Monophosphate Transport, Mitochondrial, no gene assigned. PMID 12014993, 9755848.
- 20alpha-hydroxy-4-pregnen-3-one [extracellular] + hydroxide [cytosol] <-> 20alpha-hydroxy-4-pregnen-3-one [cytosol] + hydroxide [extracellular]. Hydroxyprogesterone Transport, Antiport, encoded by SLC19A1. PMID 17687501.